# Biosynthesis of amino acids - Haemophilus haemolyticus
KEGG pathway hhz01230
Organism: Haemophilus haemolyticus (Prokaryotes > Bacteria > other Gammaproteobacteria > Haemophilus)
Genes are placed on KEGG's reference pathway by orthology. The organism may not use every step.
Class: Pathway map

This map presents a modular architecture of the biosynthesis pathways of twenty amino acids, which may be viewed as consisting of the core part and its extensions. The core part is the KEGG module for conversion of three-carbon compounds from glyceraldehyde-3P to pyruvate, together with the pathways around serine and glycine. This KEGG module is the most conserved one in the KEGG MODULE database and is found in almost all the completely sequenced genomes. The extensions are the pathways containing the reaction modules RM001, RM033, RM032, and RM002 for biosynthesis of branched-chain amino acids (left) and basic amino acids (bottom), and the pathways for biosynthesis of histidine and aromatic amino acids (top right). It is interesting to note that the so-called essential amino acids that cannot be synthesized in human and other organisms generally appear in these extensions. Furthermore, the bottom extension of basic amino acids appears to be most divergent containing multiple pathways for lysine biosynthesis and multiple gene sets for arginine biosynthesis.

## Valine/isoleucine biosynthesis, pyruvate => valine / 2-oxobutanoate => isoleucine (module M00019, complete in this genome)
(1) Pyruvate => (S)-2-Acetolactate. (S)-2-Acetolactate + CO2 <=> 2 Pyruvate (R00226, EC 2.2.1.6). Catalysed by acetolactate synthase I/II/III large subunit: ilvG (NCTC10839_00363), ilvI (NCTC10839_01273); acetolactate synthase I/III small subunit: ilvH (NCTC10839_01274); acetolactate synthase II small subunit: ilvM (NCTC10839_00364).
(2) (S)-2-Acetolactate <=> 3-Hydroxy-3-methyl-2-oxobutanoic acid (R05071, EC 1.1.1.86). Catalysed by ketol-acid reductoisomerase: ilvC (NCTC10839_00540).
(3) 3-Hydroxy-3-methyl-2-oxobutanoic acid => (R)-2,3-Dihydroxy-3-methylbutanoate. (R)-2,3-Dihydroxy-3-methylbutanoate + NADP+ <=> 3-Hydroxy-3-methyl-2-oxobutanoic acid + NADPH + H+ (R04440, EC 1.1.1.86). Catalysed by ketol-acid reductoisomerase: ilvC.
- Alternative to steps 2-3: (S)-2-Acetolactate => (R)-2,3-Dihydroxy-3-methylbutanoate. (R)-2,3-Dihydroxy-3-methylbutanoate + NADP+ <=> (S)-2-Acetolactate + NADPH + H+ (R04439, EC 1.1.1.86). Catalysed by ketol-acid reductoisomerase: ilvC.
(4) (R)-2,3-Dihydroxy-3-methylbutanoate => 3-Methyl-2-oxobutanoic acid. (R)-2,3-Dihydroxy-3-methylbutanoate <=> 3-Methyl-2-oxobutanoic acid + H2O (R04441, EC 4.2.1.9). Catalysed by dihydroxy-acid dehydratase: ilvD (NCTC10839_00365).
(5) 3-Methyl-2-oxobutanoic acid <=> L-Valine. L-Valine + 2-Oxoglutarate <=> 3-Methyl-2-oxobutanoic acid + L-Glutamate (R01214, EC 2.6.1.42). Catalysed by branched-chain amino acid aminotransferase: ilvE (NCTC10839_01743).
(6) New starting compound: 2-Oxobutanoate => (S)-2-Aceto-2-hydroxybutanoate. Pyruvate + 2-Oxobutanoate <=> (S)-2-Aceto-2-hydroxybutanoate + CO2 (R08648, EC 2.2.1.6). Catalysed by acetolactate synthase I/II/III large subunit: ilvG, ilvI; acetolactate synthase I/III small subunit: ilvH; acetolactate synthase II small subunit: ilvM.
(7) (S)-2-Aceto-2-hydroxybutanoate <=> (R)-3-Hydroxy-3-methyl-2-oxopentanoate (R05069, EC 1.1.1.86). Catalysed by ketol-acid reductoisomerase: ilvC.
(8) (R)-3-Hydroxy-3-methyl-2-oxopentanoate => (R)-2,3-Dihydroxy-3-methylpentanoate. (R)-2,3-Dihydroxy-3-methylpentanoate + NADP+ <=> (R)-3-Hydroxy-3-methyl-2-oxopentanoate + NADPH + H+ (R05068, EC 1.1.1.86). Catalysed by ketol-acid reductoisomerase: ilvC.
(9) (R)-2,3-Dihydroxy-3-methylpentanoate => (S)-3-Methyl-2-oxopentanoic acid. (R)-2,3-Dihydroxy-3-methylpentanoate <=> (S)-3-Methyl-2-oxopentanoic acid + H2O (R05070, EC 4.2.1.9). Catalysed by dihydroxy-acid dehydratase: ilvD.
(10) (S)-3-Methyl-2-oxopentanoic acid <=> L-Isoleucine. L-Isoleucine + 2-Oxoglutarate <=> (S)-3-Methyl-2-oxopentanoic acid + L-Glutamate (R02199, EC 2.6.1.42). Catalysed by branched-chain amino acid aminotransferase: ilvE.

## Methionine biosynthesis, aspartate => homoserine => methionine (module M00017, complete in this genome)
(1) L-Aspartate => 4-Phospho-L-aspartate. ATP + L-Aspartate <=> ADP + 4-Phospho-L-aspartate (R00480, EC 2.7.2.4). Catalysed by aspartate kinase: lysC (NCTC10839_01241); bifunctional aspartokinase / homoserine dehydrogenase 1: thrA (NCTC10839_01810).
(2) 4-Phospho-L-aspartate => L-Aspartate 4-semialdehyde. L-Aspartate 4-semialdehyde + Orthophosphate + NADP+ <=> 4-Phospho-L-aspartate + NADPH + H+ (R02291, EC 1.2.1.11). Catalysed by aspartate-semialdehyde dehydrogenase: asd (NCTC10839_00562).
(3) L-Aspartate 4-semialdehyde => L-Homoserine. L-Homoserine + NAD+ <=> L-Aspartate 4-semialdehyde + NADH + H+ (R01773, EC 1.1.1.3). Catalysed by bifunctional aspartokinase / homoserine dehydrogenase 1: thrA. Alternatively: L-Homoserine + NADP+ <=> L-Aspartate 4-semialdehyde + NADPH + H+ (R01775, EC 1.1.1.3). Catalysed by bifunctional aspartokinase / homoserine dehydrogenase 1: thrA.
(4) L-Homoserine => O-Succinyl-L-homoserine. Succinyl-CoA + L-Homoserine <=> CoA + O-Succinyl-L-homoserine (R01777, EC 2.3.1.46). Catalysed by homoserine O-acetyltransferase/O-succinyltransferase: metX (NCTC10839_01672).
(5) O-Succinyl-L-homoserine => L-Cystathionine. O-Succinyl-L-homoserine + L-Cysteine <=> L-Cystathionine + Succinate (R03260, EC 2.5.1.48). Catalysed by cystathionine gamma-synthase: metI_2 (NCTC10839_00989).
(6) From the product of step 3: L-Homoserine => O-Phospho-L-homoserine. ATP + L-Homoserine <=> ADP + O-Phospho-L-homoserine (R01771, EC 2.7.1.39). Catalysed by homoserine kinase: thrB (NCTC10839_01809).
(7) O-Phospho-L-homoserine => L-Cystathionine. Reaction R13363. No gene is listed for this step.
(8) L-Cystathionine => L-Homocysteine. L-Cystathionine + H2O <=> L-Homocysteine + Ammonia + Pyruvate (R01286, EC 4.4.1.13). Catalysed by cysteine-S-conjugate beta-lyase: metC (NCTC10839_01802); cysteine-S-conjugate beta-lyase: patB (NCTC10839_00259).
(9) L-Homocysteine => L-Methionine. 5-Methyltetrahydrofolate + L-Homocysteine <=> Tetrahydrofolate + L-Methionine (R00946, EC 2.1.1.13). Catalysed by 5-methyltetrahydrofolate--homocysteine methyltransferase: metH (NCTC10839_00235). Alternatively: 5-Methyltetrahydropteroyltri-L-glutamate + L-Homocysteine <=> Tetrahydropteroyltri-L-glutamate + L-Methionine (R04405, EC 2.1.1.14). Catalysed by 5-methyltetrahydropteroyltriglutamate--homocysteine methyltransferase: metE_1 (NCTC10839_00993), metE_2 (NCTC10839_01598).

## Shikimate pathway, phosphoenolpyruvate + erythrose-4P => chorismate (module M00022, complete in this genome)
(1) Phosphoenolpyruvate + D-Erythrose 4-phosphate => 2-Dehydro-3-deoxy-D-arabino-heptonate 7-phosphate. Phosphoenolpyruvate + D-Erythrose 4-phosphate + H2O <=> 2-Dehydro-3-deoxy-D-arabino-heptonate 7-phosphate + Orthophosphate (R01826, EC 2.5.1.54). Catalysed by 3-deoxy-7-phosphoheptulonate synthase: aroG (NCTC10839_01318).
(2) 2-Dehydro-3-deoxy-D-arabino-heptonate 7-phosphate => 3-Dehydroquinate. 2-Dehydro-3-deoxy-D-arabino-heptonate 7-phosphate <=> 3-Dehydroquinate + Orthophosphate (R03083, EC 4.2.3.4). Catalysed by 3-dehydroquinate synthase: aroB (NCTC10839_00808).
(3) 3-Dehydroquinate => 3-Dehydroshikimate. 3-Dehydroquinate <=> 3-Dehydroshikimate + H2O (R03084, EC 4.2.1.10). Catalysed by 3-dehydroquinate dehydratase II: aroQ (NCTC10839_00718).
(4) 3-Dehydroshikimate => Shikimate. Shikimate + NADP+ <=> 3-Dehydroshikimate + NADPH + H+ (R02413, EC 1.1.1.25). Catalysed by shikimate dehydrogenase: NCTC10839_00425, aroE (NCTC10839_00548).
(5) Shikimate => Shikimate 3-phosphate. ATP + Shikimate <=> ADP + Shikimate 3-phosphate (R02412, EC 2.7.1.71). Catalysed by shikimate kinase: aroK (NCTC10839_00807).
(6) Shikimate 3-phosphate => 5-O-(1-Carboxyvinyl)-3-phosphoshikimate. Phosphoenolpyruvate + Shikimate 3-phosphate <=> Orthophosphate + 5-O-(1-Carboxyvinyl)-3-phosphoshikimate (R03460, EC 2.5.1.19). Catalysed by 3-phosphoshikimate 1-carboxyvinyltransferase: aroA (NCTC10839_01268).
(7) 5-O-(1-Carboxyvinyl)-3-phosphoshikimate => Chorismate. 5-O-(1-Carboxyvinyl)-3-phosphoshikimate <=> Chorismate + Orthophosphate (R01714, EC 4.2.3.5). Catalysed by chorismate synthase: aroC (NCTC10839_01762).

## Tryptophan biosynthesis, chorismate => tryptophan (module M00023, complete in this genome)
(1) Chorismate => Anthranilate. Chorismate + Ammonia <=> Anthranilate + Pyruvate + H2O (R00985, EC 4.1.3.27). Catalysed by anthranilate synthase component I: trpE_2 (NCTC10839_01571); anthranilate synthase component II: trpG (NCTC10839_01572). Alternatively: Chorismate + L-Glutamine <=> Anthranilate + Pyruvate + L-Glutamate (R00986, EC 4.1.3.27). Catalysed by anthranilate synthase component I: trpE_2; anthranilate synthase component II: trpG.
(2) Anthranilate => N-(5-Phospho-D-ribosyl)anthranilate. N-(5-Phospho-D-ribosyl)anthranilate + Diphosphate <=> Anthranilate + 5-Phospho-alpha-D-ribose 1-diphosphate (R01073, EC 2.4.2.18). Catalysed by anthranilate phosphoribosyltransferase: trpD (NCTC10839_01574).
(3) N-(5-Phospho-D-ribosyl)anthranilate <=> 1-(2-Carboxyphenylamino)-1-deoxy-D-ribulose 5-phosphate (R03509, EC 5.3.1.24). Catalysed by indole-3-glycerol phosphate synthase / phosphoribosylanthranilate isomerase: trpC (NCTC10839_01576).
(4) 1-(2-Carboxyphenylamino)-1-deoxy-D-ribulose 5-phosphate => Indoleglycerol phosphate. 1-(2-Carboxyphenylamino)-1-deoxy-D-ribulose 5-phosphate <=> Indoleglycerol phosphate + CO2 + H2O (R03508, EC 4.1.1.48). Catalysed by indole-3-glycerol phosphate synthase / phosphoribosylanthranilate isomerase: trpC.
(5) Indoleglycerol phosphate => L-Tryptophan. L-Serine + Indoleglycerol phosphate <=> L-Tryptophan + D-Glyceraldehyde 3-phosphate + H2O (R02722, EC 4.2.1.20). Catalysed by tryptophan synthase alpha chain: trpA (NCTC10839_01431); tryptophan synthase beta chain: trpB (NCTC10839_01432).

## Glycolysis, core module involving three-carbon compounds (module M00002, complete in this genome)
(1) Glycerone phosphate <=> D-Glyceraldehyde 3-phosphate. D-Glyceraldehyde 3-phosphate <=> Glycerone phosphate (R01015, EC 5.3.1.1). Catalysed by triosephosphate isomerase (TIM): tpiA (NCTC10839_00469).
(2) D-Glyceraldehyde 3-phosphate <=> 3-Phospho-D-glyceroyl phosphate. D-Glyceraldehyde 3-phosphate + Orthophosphate + NAD+ <=> 3-Phospho-D-glyceroyl phosphate + NADH + H+ (R01061, EC 1.2.1.12). Catalysed by glyceraldehyde 3-phosphate dehydrogenase (phosphorylating): gapA (NCTC10839_01153).
(3) 3-Phospho-D-glyceroyl phosphate <=> 3-Phospho-D-glycerate. ATP + 3-Phospho-D-glycerate <=> ADP + 3-Phospho-D-glyceroyl phosphate (R01512, EC 2.7.2.3). Catalysed by phosphoglycerate kinase: pgk (NCTC10839_00621).
(4) 3-Phospho-D-glycerate <=> 2-Phospho-D-glycerate. 2-Phospho-D-glycerate <=> 3-Phospho-D-glycerate (R01518, EC 5.4.2.11). Catalysed by 2,3-bisphosphoglycerate-dependent phosphoglycerate mutase: gpmA (NCTC10839_00661).
(5) 2-Phospho-D-glycerate <=> Phosphoenolpyruvate. 2-Phospho-D-glycerate <=> Phosphoenolpyruvate + H2O (R00658, EC 4.2.1.11). Catalysed by enolase 1/2/3: eno (NCTC10839_00177).
(6) Phosphoenolpyruvate => Pyruvate. ATP + Pyruvate <=> ADP + Phosphoenolpyruvate (R00200, EC 2.7.1.40). Catalysed by pyruvate kinase: pykA (NCTC10839_01282).

## Pentose phosphate pathway, non-oxidative phase, fructose-6P => ribose-5P (module M00007, complete in this genome)
(1) D-Fructose 6-phosphate + D-Glyceraldehyde 3-phosphate <=> D-Erythrose 4-phosphate + D-Xylulose 5-phosphate (R01067, EC 2.2.1.1). Catalysed by transketolase: tktA (NCTC10839_00737).
(2) D-Erythrose 4-phosphate + D-Fructose 6-phosphate <=> Sedoheptulose 7-phosphate + D-Glyceraldehyde 3-phosphate. Sedoheptulose 7-phosphate + D-Glyceraldehyde 3-phosphate <=> D-Erythrose 4-phosphate + D-Fructose 6-phosphate (R08575, EC 2.2.1.2). Catalysed by transaldolase: talB (NCTC10839_00271).
(3) Sedoheptulose 7-phosphate + D-Glyceraldehyde 3-phosphate <=> D-Ribose 5-phosphate + D-Xylulose 5-phosphate (R01641, EC 2.2.1.1). Catalysed by transketolase: tktA.
(4) D-Xylulose 5-phosphate <=> D-Ribulose 5-phosphate. D-Ribulose 5-phosphate <=> D-Xylulose 5-phosphate (R01529, EC 5.1.3.1). Catalysed by ribulose-phosphate 3-epimerase: rpe (NCTC10839_00396).
(5) D-Ribulose 5-phosphate <=> D-Ribose 5-phosphate. D-Ribose 5-phosphate <=> D-Ribulose 5-phosphate (R01056, EC 5.3.1.6). Catalysed by ribose 5-phosphate isomerase A: rpiA (NCTC10839_00349).

## Serine biosynthesis, glycerate-3P => serine (module M00020, complete in this genome)
(1) 3-Phospho-D-glycerate <=> 3-Phosphonooxypyruvate. 3-Phospho-D-glycerate + NAD+ <=> 3-Phosphonooxypyruvate + NADH + H+ (R01513, EC 1.1.1.95). Catalysed by D-3-phosphoglycerate dehydrogenase / 2-oxoglutarate reductase: serA (NCTC10839_00350).
(2) 3-Phosphonooxypyruvate <=> O-Phospho-L-serine. O-Phospho-L-serine + 2-Oxoglutarate <=> 3-Phosphonooxypyruvate + L-Glutamate (R04173, EC 2.6.1.52). Catalysed by phosphoserine aminotransferase: serC (NCTC10839_01120).
(3) O-Phospho-L-serine => L-Serine. O-Phospho-L-serine + H2O <=> L-Serine + Orthophosphate (R00582, EC 3.1.3.3). Catalysed by phosphoserine phosphatase: serB (NCTC10839_00739).

## Proline biosynthesis, glutamate => proline (module M00015, complete in this genome)
(1) L-Glutamate => L-Glutamyl 5-phosphate. ATP + L-Glutamate <=> ADP + L-Glutamyl 5-phosphate (R00239, EC 2.7.2.11). Catalysed by glutamate 5-kinase: proB (NCTC10839_00130).
(2) L-Glutamyl 5-phosphate => L-Glutamate 5-semialdehyde. L-Glutamate 5-semialdehyde + Orthophosphate + NADP+ <=> L-Glutamyl 5-phosphate + NADPH + H+ (R03313, EC 1.2.1.41). Catalysed by glutamate-5-semialdehyde dehydrogenase: proA (NCTC10839_01695).
(3) L-Glutamate 5-semialdehyde => (S)-1-Pyrroline-5-carboxylate. L-Glutamate 5-semialdehyde <=> (S)-1-Pyrroline-5-carboxylate + H2O (R03314). Non-enzymatic.
(4) (S)-1-Pyrroline-5-carboxylate => L-Proline. L-Proline + NADP+ <=> (S)-1-Pyrroline-5-carboxylate + NADPH + H+ (R01251, EC 1.5.1.2). Catalysed by pyrroline-5-carboxylate reductase: proC (NCTC10839_00181).

## Arginine biosynthesis, ornithine => arginine (module M00844, complete in this genome)
(1) Carbamoyl phosphate + L-Ornithine => L-Citrulline. Carbamoyl phosphate + L-Ornithine <=> Orthophosphate + L-Citrulline (R01398, EC 2.1.3.3). Catalysed by ornithine carbamoyltransferase: arcB_1 (NCTC10839_00453).
(2) L-Citrulline + L-Aspartate => N-(L-Arginino)succinate. ATP + L-Citrulline + L-Aspartate <=> AMP + Diphosphate + N-(L-Arginino)succinate (R01954, EC 6.3.4.5). Catalysed by argininosuccinate synthase: argG (NCTC10839_01174).
(3) N-(L-Arginino)succinate => L-Arginine + Fumarate. N-(L-Arginino)succinate <=> Fumarate + L-Arginine (R01086, EC 4.3.2.1). Catalysed by argininosuccinate lyase: argH (NCTC10839_00288).

## Cysteine biosynthesis, serine => cysteine (module M00021, complete in this genome)
(1) L-Serine => O-Acetyl-L-serine. L-Serine + Acetyl-CoA <=> O-Acetyl-L-serine + CoA (R00586, EC 2.3.1.30). Catalysed by serine O-acetyltransferase: cysE (NCTC10839_00424).
(2) O-Acetyl-L-serine + Hydrogen sulfide => L-Cysteine. O-Acetyl-L-serine + Hydrogen sulfide <=> L-Cysteine + Acetate (R00897, EC 2.5.1.47). Catalysed by cysteine synthase: cysK (NCTC10839_00824).

## Lysine biosynthesis, succinyl-DAP pathway, aspartate => lysine (module M00016, partly present)
(1) L-Aspartate => 4-Phospho-L-aspartate. Reaction R00480 (lysC, thrA), as in step 1 of module M00017.
(2) 4-Phospho-L-aspartate => L-Aspartate 4-semialdehyde. Reaction R02291 (asd), as in step 2 of module M00017.
(3) L-Aspartate 4-semialdehyde => (2S,4S)-4-Hydroxy-2,3,4,5-tetrahydrodipicolinate. L-Aspartate 4-semialdehyde + Pyruvate <=> (2S,4S)-4-Hydroxy-2,3,4,5-tetrahydrodipicolinate + H2O (R10147, EC 4.3.3.7). Catalysed by 4-hydroxy-tetrahydrodipicolinate synthase: dapA (NCTC10839_00215).
(4) (2S,4S)-4-Hydroxy-2,3,4,5-tetrahydrodipicolinate => 2,3,4,5-Tetrahydrodipicolinate. 2,3,4,5-Tetrahydrodipicolinate + NAD+ + H2O <=> (2S,4S)-4-Hydroxy-2,3,4,5-tetrahydrodipicolinate + NADH + H+ (R04198, EC 1.17.1.8). Catalysed by 4-hydroxy-tetrahydrodipicolinate reductase: dapB (NCTC10839_01398). Alternatively: 2,3,4,5-Tetrahydrodipicolinate + NADP+ + H2O <=> (2S,4S)-4-Hydroxy-2,3,4,5-tetrahydrodipicolinate + NADPH + H+ (R04199, EC 1.17.1.8). Catalysed by 4-hydroxy-tetrahydrodipicolinate reductase: dapB.
(5) 2,3,4,5-Tetrahydrodipicolinate => N-Succinyl-2-L-amino-6-oxoheptanedioate. Succinyl-CoA + 2,3,4,5-Tetrahydrodipicolinate + H2O <=> CoA + N-Succinyl-2-L-amino-6-oxoheptanedioate (R04365, EC 2.3.1.117). Catalysed by 2,3,4,5-tetrahydropyridine-2,6-dicarboxylate N-succinyltransferase: dapD (NCTC10839_01237).
(6) N-Succinyl-2-L-amino-6-oxoheptanedioate => N-Succinyl-LL-2,6-diaminoheptanedioate. Reaction R04475. No gene is listed for this step.
(7) N-Succinyl-LL-2,6-diaminoheptanedioate => LL-2,6-Diaminoheptanedioate. N-Succinyl-LL-2,6-diaminoheptanedioate + H2O <=> Succinate + LL-2,6-Diaminoheptanedioate (R02734, EC 3.5.1.18). Catalysed by succinyl-diaminopimelate desuccinylase: dapE (NCTC10839_01143).
(8) LL-2,6-Diaminoheptanedioate <=> meso-2,6-Diaminoheptanedioate (R02735, EC 5.1.1.7). Catalysed by diaminopimelate epimerase: dapF (NCTC10839_00417).
(9) meso-2,6-Diaminoheptanedioate => L-Lysine. meso-2,6-Diaminoheptanedioate <=> L-Lysine + CO2 (R00451, EC 4.1.1.20). Catalysed by diaminopimelate decarboxylase: lysA (NCTC10839_00437).

## Phenylalanine biosynthesis, chorismate => phenylpyruvate => phenylalanine (module M00024, partly present)
(1) Chorismate <=> Prephenate (R01715, EC 5.4.99.5). Catalysed by chorismate mutase / prephenate dehydratase: pheA (NCTC10839_01098); chorismate mutase / prephenate dehydrogenase: tyrA (NCTC10839_01381).
(2) Prephenate => Phenylpyruvate. Prephenate <=> Phenylpyruvate + H2O + CO2 (R01373, EC 4.2.1.51). Catalysed by chorismate mutase / prephenate dehydratase: pheA.
(3) Phenylpyruvate => L-Phenylalanine. L-Phenylalanine + 2-Oxoglutarate <=> Phenylpyruvate + L-Glutamate (R00694, EC 2.6.1.1, 2.6.1.9). Catalysed by aspartate aminotransferase: aspC (NCTC10839_01603); histidinol-phosphate aminotransferase: hisC2 (NCTC10839_01119).

## Tyrosine biosynthesis, chorismate => HPP => tyrosine (module M00025, partly present)
(1) Chorismate => Prephenate. Reaction R01715 (pheA, tyrA), as in step 1 of module M00024.
(2) Prephenate => 3-(4-Hydroxyphenyl)pyruvate. Prephenate + NAD+ <=> 3-(4-Hydroxyphenyl)pyruvate + CO2 + NADH + H+ (R01728, EC 1.3.1.12). Catalysed by chorismate mutase / prephenate dehydrogenase: tyrA.
(3) 3-(4-Hydroxyphenyl)pyruvate => L-Tyrosine. L-Tyrosine + 2-Oxoglutarate <=> 3-(4-Hydroxyphenyl)pyruvate + L-Glutamate (R00734, EC 2.6.1.1, 2.6.1.9). Catalysed by aspartate aminotransferase: aspC; histidinol-phosphate aminotransferase: hisC2.

## Isoleucine biosynthesis, pyruvate => 2-oxobutanoate (module M00535, partly present)
(1) Pyruvate => (R)-2-Methylmalate. Reaction R07399. No gene is listed for this step.
(2) (R)-2-Methylmalate => 2-Methylmaleate. (R)-2-Methylmalate <=> 2-Methylmaleate + H2O (R03896, EC 4.2.1.35). Catalysed by 3-isopropylmalate/(R)-2-methylmalate dehydratase large subunit: leuC (NCTC10839_00005); 3-isopropylmalate/(R)-2-methylmalate dehydratase small subunit: leuD1 (NCTC10839_00004).
(3) 2-Methylmaleate => D-erythro-3-Methylmalate. 2-Methylmaleate + H2O <=> D-erythro-3-Methylmalate (R03898, EC 4.2.1.35). Catalysed by 3-isopropylmalate/(R)-2-methylmalate dehydratase large subunit: leuC; 3-isopropylmalate/(R)-2-methylmalate dehydratase small subunit: leuD1.
(4) D-erythro-3-Methylmalate => 2-Oxobutanoate. 2-Oxobutanoate + CO2 + NADH + H+ <=> D-erythro-3-Methylmalate + NAD+ (R00994, EC 1.1.1.85). Catalysed by 3-isopropylmalate dehydrogenase: leuB (NCTC10839_00006).

## Cysteine biosynthesis, methionine => cysteine (module M00609, partly present)
(1) L-Methionine => S-Adenosyl-L-methionine. Orthophosphate + Diphosphate + S-Adenosyl-L-methionine <=> ATP + L-Methionine + H2O (R00177, EC 2.5.1.6). Catalysed by S-adenosylmethionine synthetase: metK (NCTC10839_01125).
(2) S-Adenosyl-L-methionine => S-Adenosyl-L-homocysteine. Reaction R10404. No gene is listed for this step.
(3) S-Adenosyl-L-homocysteine => S-Ribosyl-L-homocysteine. S-Adenosyl-L-homocysteine + H2O <=> S-Ribosyl-L-homocysteine + Adenine (R00194, EC 3.2.2.9). Catalysed by adenosylhomocysteine nucleosidase: mtnN (NCTC10839_01718).
(4) S-Ribosyl-L-homocysteine => L-Homocysteine. S-Ribosyl-L-homocysteine <=> (S)-4,5-Dihydroxypentane-2,3-dione + L-Homocysteine (R01291, EC 4.4.1.21). Catalysed by S-ribosylhomocysteine lyase: luxS (NCTC10839_00370).
(5) L-Homocysteine => L-Cystathionine. Reaction R10305. No gene is listed for this step.
(6) L-Cystathionine => L-Cysteine. Reaction R01001. No gene is listed for this step.

## Formaldehyde assimilation, ribulose monophosphate pathway (module M00345, partly present)
(1) D-Ribulose 5-phosphate + Formaldehyde <=> D-arabino-Hex-3-ulose 6-phosphate. Reaction R05338. No gene is listed for this step.
(2) D-arabino-Hex-3-ulose 6-phosphate <=> D-Fructose 6-phosphate. Reaction R05339. No gene is listed for this step.
(3) D-Fructose 6-phosphate <=> D-Fructose 1,6-bisphosphate. ATP + D-Fructose 6-phosphate <=> ADP + D-Fructose 1,6-bisphosphate (R00756, EC 2.7.1.11). Catalysed by 6-phosphofructokinase 1: pfkA (NCTC10839_00011).
(4) D-Fructose 1,6-bisphosphate <=> D-Glyceraldehyde 3-phosphate. D-Fructose 1,6-bisphosphate <=> Glycerone phosphate + D-Glyceraldehyde 3-phosphate (R01068, EC 4.1.2.13). Catalysed by fructose-bisphosphate aldolase, class II: fbaA (NCTC10839_00622).

## Further reactions
- L-Threonine => 2-Oxobutanoate. L-Threonine <=> 2-Oxobutanoate + Ammonia (R00996, EC 4.3.1.19). Catalysed by threonine dehydratase: ilvA (NCTC10839_00366).
- O-Phospho-L-homoserine => L-Threonine. O-Phospho-L-homoserine + H2O <=> L-Threonine + Orthophosphate (R01466, EC 4.2.3.1). Catalysed by threonine synthase: thrC (NCTC10839_01808).
- L-Arogenate => L-Phenylalanine. L-Arogenate <=> L-Phenylalanine + H2O + CO2 (R00691, EC 4.2.1.51). Catalysed by chorismate mutase / prephenate dehydratase: pheA.
- D-Ribose 5-phosphate => 5-Phospho-alpha-D-ribose 1-diphosphate. ATP + D-Ribose 5-phosphate <=> AMP + 5-Phospho-alpha-D-ribose 1-diphosphate (R01049, EC 2.7.6.1). Catalysed by ribose-phosphate pyrophosphokinase: prs (NCTC10839_01254).
- 3-(Imidazol-4-yl)-2-oxopropyl phosphate => L-Histidinol phosphate. L-Histidinol phosphate + 2-Oxoglutarate <=> 3-(Imidazol-4-yl)-2-oxopropyl phosphate + L-Glutamate (R03243, EC 2.6.1.9). Catalysed by histidinol-phosphate aminotransferase: hisC2.
- 3-Methyl-2-oxobutanoic acid => alpha-Isopropylmalate. alpha-Isopropylmalate + CoA <=> Acetyl-CoA + 3-Methyl-2-oxobutanoic acid + H2O (R01213, EC 2.3.3.13). Catalysed by 2-isopropylmalate synthase: leuA (NCTC10839_00007).
- alpha-Isopropylmalate => (2R,3S)-3-Isopropylmalate. (2R,3S)-3-Isopropylmalate <=> alpha-Isopropylmalate (R10170, EC 4.2.1.33). Catalysed by 3-isopropylmalate/(R)-2-methylmalate dehydratase large subunit: leuC; 3-isopropylmalate/(R)-2-methylmalate dehydratase small subunit: leuD1.
- (2R,3S)-3-Isopropylmalate => 4-Methyl-2-oxopentanoate. (2R,3S)-3-Isopropylmalate + NAD+ <=> 4-Methyl-2-oxopentanoate + CO2 + NADH + H+ (R10052, EC 1.1.1.85). Catalysed by 3-isopropylmalate dehydrogenase: leuB.
- L-Aspartate <=> Oxaloacetate. L-Aspartate + 2-Oxoglutarate <=> Oxaloacetate + L-Glutamate (R00355, EC 2.6.1.1). Catalysed by aspartate aminotransferase: aspC.
- L-Aspartate => L-Asparagine. ATP + L-Aspartate + Ammonia <=> AMP + Diphosphate + L-Asparagine (R00483, EC 6.3.1.1). Catalysed by aspartate--ammonia ligase: asnA (NCTC10839_00394).
- L-Glutamate => L-Glutamine. ATP + L-Glutamate + Ammonia <=> ADP + Orthophosphate + L-Glutamine (R00253, EC 6.3.1.2). Catalysed by glutamine synthetase: glnA (NCTC10839_00779).
- Glycine <=> L-Serine. 5,10-Methylenetetrahydrofolate + Glycine + H2O <=> Tetrahydrofolate + L-Serine (R00945, EC 2.1.2.1). Catalysed by glycine hydroxymethyltransferase: glyA (NCTC10839_00897).
- L-Serine => Pyruvate. L-Serine <=> Pyruvate + Ammonia (R00220, EC 4.3.1.17, 4.3.1.19). Catalysed by L-serine dehydratase: sdaA (NCTC10839_00844); threonine dehydratase: ilvA.
- 2-Oxoglutarate <=> L-Glutamate. L-Alanine + 2-Oxoglutarate <=> Pyruvate + L-Glutamate (R00258, EC 2.6.1.2). Catalysed by alanine-synthesizing transaminase: NCTC10839_00881.
- (S)-1-Pyrroline-5-carboxylate => L-Proline. L-Proline + NAD+ <=> (S)-1-Pyrroline-5-carboxylate + NADH + H+ (R01248, EC 1.5.1.2). Catalysed by pyrroline-5-carboxylate reductase: proC.
- O-Phospho-L-serine => L-Cysteine. O-Phospho-L-serine + Hydrogen sulfide <=> L-Cysteine + Orthophosphate (R07274, EC 2.5.1.47). Catalysed by cysteine synthase: cysK.
- L-Leucine <=> 4-Methyl-2-oxopentanoate. L-Leucine + 2-Oxoglutarate <=> 4-Methyl-2-oxopentanoate + L-Glutamate (R01090, EC 2.6.1.42). Catalysed by branched-chain amino acid aminotransferase: ilvE.

## Modules complete in this genome
- Valine/isoleucine biosynthesis, pyruvate => valine / 2-oxobutanoate => isoleucine (M00019)
- Serine biosynthesis, glycerate-3P => serine (M00020)
- Cysteine biosynthesis, serine => cysteine (M00021)
- Shikimate pathway, phosphoenolpyruvate + erythrose-4P => chorismate (M00022)
- Tryptophan biosynthesis, chorismate => tryptophan (M00023)
- Glycolysis, core module involving three-carbon compounds (M00002)
- PRPP biosynthesis, ribose-5P => PRPP (M00005)
- Pentose phosphate pathway, non-oxidative phase, fructose-6P => ribose-5P (M00007)
- Proline biosynthesis, glutamate => proline (M00015)
- Methionine biosynthesis, aspartate => homoserine => methionine (M00017)
- Threonine biosynthesis, aspartate => homoserine => threonine (M00018)
- Isoleucine biosynthesis, threonine => 2-oxobutanoate => isoleucine (M00570)
- Leucine biosynthesis, 2-oxoisovalerate => 2-oxoisocaproate (M00432)
- Arginine biosynthesis, ornithine => arginine (M00844)
